A KEGG organism pathway
Organism: Rhodococcus sp. WB1 (Prokaryotes > Bacteria > Actinomycetota > Rhodococcus)
Genes are placed on KEGG's reference pathway by orthology. The organism may not use every step.

## Reaction sequence 1
(1) Acetyl-CoA <=> Acetyl phosphate. Acetyl-CoA + Orthophosphate <=> CoA + Acetyl phosphate (R00230, EC 2.3.1.8). Catalysed by phosphate acetyltransferase: A4U64_04540.
(2) Acetyl phosphate <=> Acetate. ATP + Acetate <=> ADP + Acetyl phosphate (R00315, EC 2.7.2.1). Catalysed by acetate kinase: A4U64_04545.

## Reaction sequence 2 (genes listed for only part of it)
(1) Acetyl-CoA => Pyruvate. 2 Reduced ferredoxin + Acetyl-CoA + CO2 + 2 H+ <=> 2 Oxidized ferredoxin + Pyruvate + CoA (R01196, EC 1.2.7.1, 1.2.7.11). Catalysed by 2-oxoglutarate/2-oxoacid ferredoxin oxidoreductase subunit alpha: A4U64_26465; 2-oxoglutarate/2-oxoacid ferredoxin oxidoreductase subunit beta: A4U64_26470; pyruvate-ferredoxin/flavodoxin oxidoreductase: A4U64_01010. Alternatively: Pyruvate + CoA + Oxidized flavodoxin <=> Acetyl-CoA + CO2 + Reduced flavodoxin (R10866, EC 1.2.8.1). Catalysed by pyruvate-ferredoxin/flavodoxin oxidoreductase: A4U64_01010.
(2) Pyruvate => Phosphoenolpyruvate. ATP + Pyruvate + H2O <=> AMP + Phosphoenolpyruvate + Orthophosphate (R00199, EC 2.7.9.2). Catalysed by pyruvate, water dikinase: A4U64_11660.
(3) Phosphoenolpyruvate => Oxaloacetate. Orthophosphate + Oxaloacetate <=> H2O + Phosphoenolpyruvate + CO2 (R00345, EC 4.1.1.31). Catalysed by phosphoenolpyruvate carboxylase: A4U64_11585.
- Alternative to steps 2-3: Pyruvate => Oxaloacetate. ATP + Pyruvate + HCO3- <=> ADP + Orthophosphate + Oxaloacetate (R00344, EC 6.4.1.1). Catalysed by pyruvate carboxylase: A4U64_13505.
(4) Oxaloacetate => (S)-Malate. (S)-Malate + NAD+ <=> Oxaloacetate + NADH + H+ (R00342, EC 1.1.1.37). Catalysed by malate dehydrogenase: A4U64_12375.
(5) (S)-Malate <=> Fumarate. (S)-Malate <=> Fumarate + H2O (R01082, EC 4.2.1.2). Catalysed by fumarate hydratase, class I: A4U64_16380; fumarate hydratase, class II: aspA (A4U64_16760).
(6) Fumarate <=> Succinate. Quinone + Succinate <=> Hydroquinone + Fumarate (R02164, EC 1.3.5.1). Catalysed by succinate dehydrogenase flavoprotein subunit: A4U64_07050, A4U64_09730; succinate dehydrogenase iron-sulfur subunit: A4U64_07045, A4U64_09735; succinate dehydrogenase cytochrome b subunit: A4U64_07060; succinate dehydrogenase membrane anchor subunit: A4U64_07055.
(7) Succinate => Succinyl-CoA. ATP + Succinate + CoA <=> ADP + Orthophosphate + Succinyl-CoA (R00405, EC 6.2.1.5). Catalysed by succinyl-CoA synthetase alpha subunit: A4U64_17765; succinyl-CoA synthetase beta subunit: A4U64_17770.
(8) Succinyl-CoA => 2-Oxoglutarate. 2 Reduced ferredoxin + Succinyl-CoA + CO2 + 2 H+ <=> 2 Oxidized ferredoxin + 2-Oxoglutarate + CoA (R01197, EC 1.2.7.11, 1.2.7.3). Catalysed by 2-oxoglutarate/2-oxoacid ferredoxin oxidoreductase subunit alpha: A4U64_26465; 2-oxoglutarate/2-oxoacid ferredoxin oxidoreductase subunit beta: A4U64_26470.
(9) 2-Oxoglutarate => Isocitrate. Isocitrate + NADP+ <=> 2-Oxoglutarate + CO2 + NADPH + H+ (R00267, EC 1.1.1.42). Catalysed by isocitrate dehydrogenase: A4U64_07010.
(10) Isocitrate => cis-Aconitate. Isocitrate <=> cis-Aconitate + H2O (R01900, EC 4.2.1.3). Catalysed by aconitate hydratase A / 2-methylisocitrate dehydratase: A4U64_11430.
(11) cis-Aconitate => Citrate. Citrate <=> cis-Aconitate + H2O (R01325, EC 4.2.1.3). Catalysed by aconitate hydratase A / 2-methylisocitrate dehydratase: A4U64_11430.
(12) Citrate => (3S)-Citryl-CoA. Reaction R01322. No gene is listed for this step.
(13) (3S)-Citryl-CoA => Oxaloacetate + Acetyl-CoA. Reaction R00354. No gene is listed for this step.

## Further reactions
- Acetyl-CoA => Malonyl-CoA. ATP + Acetyl-CoA + HCO3- <=> ADP + Orthophosphate + Malonyl-CoA (R00742, EC 6.4.1.2). Catalysed by acetyl-CoA carboxylase biotin carboxyl carrier protein: A4U64_07635.
- (S)-Methylmalonyl-CoA => (R)-Methylmalonyl-CoA. (R)-Methylmalonyl-CoA <=> (S)-Methylmalonyl-CoA (R02765, EC 5.1.99.1). Catalysed by methylmalonyl-CoA/ethylmalonyl-CoA epimerase: A4U64_14355, A4U64_20175.
- (R)-Methylmalonyl-CoA <=> Succinyl-CoA (R00833, EC 5.4.99.2). Catalysed by methylmalonyl-CoA mutase: A4U64_11345, A4U64_11350.
- 2-Methylfumaryl-CoA <=> 3-Methylfumaryl-CoA (R09283, EC 5.4.1.3). Catalysed by 2-methylfumaryl-CoA isomerase: A4U64_25950, A4U64_26150.
- Acetoacetyl-CoA => Acetyl-CoA. 2 Acetyl-CoA <=> CoA + Acetoacetyl-CoA (R00238, EC 2.3.1.9). Catalysed by acetyl-CoA C-acetyltransferase: A4U64_00315, A4U64_00490, A4U64_02140, A4U64_14350, A4U64_14865, A4U64_17345, A4U64_19025, A4U64_20365, A4U64_20595, A4U64_22260, A4U64_25055, A4U64_25985, A4U64_26145, A4U64_26185.
- 10-Formyltetrahydrofolate => 5,10-Methenyltetrahydrofolate. 5,10-Methenyltetrahydrofolate + H2O <=> 10-Formyltetrahydrofolate + H+ (R01655, EC 3.5.4.9). Catalysed by methylenetetrahydrofolate dehydrogenase (NADP+) / methenyltetrahydrofolate cyclohydrolase: A4U64_06990.
- 5,10-Methenyltetrahydrofolate => 5,10-Methylenetetrahydrofolate. 5,10-Methylenetetrahydrofolate + NADP+ <=> 5,10-Methenyltetrahydrofolate + NADPH (R01220, EC 1.5.1.5). Catalysed by methylenetetrahydrofolate dehydrogenase (NADP+) / methenyltetrahydrofolate cyclohydrolase: A4U64_06990.
- 5,10-Methylenetetrahydrofolate => 5-Methyltetrahydrofolate. 5-Methyltetrahydrofolate + NAD+ <=> 5,10-Methylenetetrahydrofolate + NADH + H+ (R07168, EC 1.5.1.54). Catalysed by methylenetetrahydrofolate reductase (NADH): A4U64_09310.
- Acetate => Acetyl-CoA. ATP + Acetate + CoA <=> AMP + Diphosphate + Acetyl-CoA (R00235, EC 6.2.1.1). Catalysed by acetyl-CoA synthetase: A4U64_13150, A4U64_21540.

This pathway is Carbon fixation pathways in prokaryotes - Rhodococcus sp. WB1.
KEGG pathway rhow00720
Class: Metabolism > Energy metabolism

Carbon fixation is an important pathway for autotrophs living in various environments. Plants and cyanobacteria fix CO2 as organic compounds using solar energy mainly by the reductive pentose phosphate cycle (also called Calvin cycle, Calvin-Benson cycle, or Calvin-Benson-Bassham cycle). There are, at least, five additional carbon fixation pathways known to exist in autotrophic bacteria and archaea, which differ in reducing compounds, energy source, and oxygen sensitivity of enzymes. (i) The reductive citric acid cycle (Arnon-Buchanan cycle) is found in microaerophiles and anaerobes, such as green sulfur bacteria. In one complete turn of this cycle, four molecules of CO2 are fixed by the enzymes that are sensitive to oxygen, resulting in the production of one molecule of oxaloacetate, which is itself an intermediate of the cycle. (ii) The reductive acetyl-CoA pathway (Wood-Ljungdahl pathway) is found in strictly anaerobic bacteria and archaea (Proteobacteria, Planctomycetes, Spirochaetes, and Euryarchaeota), some of which are methane-forming. A bifunctional enzyme, carbon monoxide dehydrogenase/acetyl-CoA synthase, catalyzes the reactions from CO2 to CO and from CO2 to a methyl group, and then to generate acetyl-CoA. (iii) The 3-hydroxypropionate bicycle is found in some green non-sulphur bacteria of the family Chloroflexaceae. In one complete turn of this bicycle, three molecules of bicarbonate are converted into one molecule of pyruvate. In addition, this bicycle provides the secondary benefit of useful intermediates for biosynthesis: acetyl-CoA, glyoxylate, and succinyl-CoA. (iv) The hydroxypropionate-hydroxybutyrate cycle is found in aerobic Crenarchaeota, Acidianus, Metallosphaera, and Sulfolobales. Some of the intermediates and the carboxylation reactions are the same as in the 3-hydroxypropionate bicycle. One complete turn of this cycle generates two molecules of acetyl-CoA, one of which is reutilized in the the cycle and the other is removed for cell material biosynthesis. (v) The dicarboxylate-hydroxybutyrate cycle was named after its intermediates: succinate (a kind of dicarboxylate) and hydroxybutyrate. This cycle has been found only in Ignicoccus hospitals, a strictly anaerobic hyperthermophilic archaea. Recent genome study suggests that this cycle may exist in Desulfurococcales (to which Ignicoccus belongs) and Thermoproteales (a taxon close to the origin of archaea). The first half of the cycle, from acetyl-CoA to succinate-CoA, corresponds to the reductive citric acid cycle and the latter half of the cycle, from succinate-CoA to two molecules of acetyl-CoA, corresponds to the hydroxypropionate-hydroxybutyrate cycle.

## Modules complete in this genome
- Phosphate acetyltransferase-acetate kinase pathway, acetyl-CoA => acetate (M00579)
